Transport in Sinorhizobium meliloti 1021 (part 1 of 2)
Subsystem of Sinorhizobium_meliloti_1021_SEED_model (Unsaif/metabolic_modelling_advancements), a genome-scale metabolic model of Sinorhizobium meliloti 1021. It holds 227 reactions and 437 genes.
The model file names no subsystems; reactions are grouped by the subsystem or pathway that their identifiers have in BiGG, VMH, KEGG or MetaCyc, so a group may be only a fragment of its pathway.

1. Dipeptide transport via ABC system (met-ala) (rxn05536_c0), EC 3.A.1.5.-
   ATP [cytosol] + H2O [cytosol] + met-L-ala-L [extracellular] → H [cytosol] + Phosphate [cytosol] + ADP [cytosol] + met-L-ala-L [cytosol]
   Genes: sma1379 or smb21037 or smc04037 or smc02025 or smc01525 or smb20476 or smc00786 or smb20108 or sma0302 or sma1438 or sma0108 or smc02423 or smc04288 or sma1371 or sma1647 or sma2081 or smb21644 or sma2075 or smb21196 or sma1646 or sma2079 or smb20479 or sma0110 or smc01529 or sma1370 or smc02830 or smb21198

2. L-Valine-ABC transport (rxn05168_c0), EC 3.6.3.22
   ATP [cytosol] + H2O [cytosol] + L Valine [extracellular] → H [cytosol] + Phosphate [cytosol] + ADP [cytosol] + L Valine [cytosol]
   Genes: smc00078 or smb20786 or smc01950 or smc03117 or smc02358 or smb20784 or smc01948 or smc03119 or smb20787 or smc02359 or smc00598 or smc01951 or smc01949 or smc03120 or smc02357

3. Dipeptide transport via ABC system (ala-leu) (rxn05544_c0), EC 3.6.3.23, 3.A.1.5.-
   ATP [cytosol] + H2O [cytosol] + Ala-Leu [extracellular] → H [cytosol] + Phosphate [cytosol] + ADP [cytosol] + Ala-Leu [cytosol]
   Genes: sma1379 or smb21037 or smc04037 or smc02025 or smc01525 or smb20476 or smc00786 or smb20108 or sma0302 or sma1438 or sma0108 or smc02423 or smc04288 or sma1371 or sma1647 or sma2081 or smb21644 or sma2075 or smb21196 or sma1646 or sma2079 or smb20479 or sma0110 or smc01529 or sma1370 or smc02830 or smb21198

4. Deoxyribose transport via ABC system (rxn05549_c0), EC 3.6.3.17
   ATP [cytosol] + H2O [cytosol] + Thyminose [extracellular] → H [cytosol] + Phosphate [cytosol] + Thyminose [cytosol] + ADP [cytosol]
   Genes: (smb20316 or smb21345 or smb20349) and (sma1421 or smb20017 or smb20507 or sma1998 or smb20855 or smb21344 or smb20718 or sma0270 or smb20351 or smb20503 or smb20673) and (smb20486 or smb20719 or smc02452 or smb20352 or sma0198 or smc02031 or sma1424 or smc03814 or sma0271 or smb20318 or smb20125 or sma1996 or smb20903 or smb20315 or smb20672 or smb20854 or smc02019 or smb20621 or smb20929 or smb21342)

5. magnesium transport in/out via permease (no H+) (rxn05616_c0), EC 1.A.35.-.-
   Mg [cytosol] ⇌ Mg [extracellular]
   Genes: smc00874 or smc00399 or smc01261

6. Gly-Cys ABC transporters (rxn12848_c0), EC 3.A.1.5.-
   ATP [cytosol] + Gly-Cys [extracellular] + H2O [cytosol] → Gly-Cys [cytosol] + Phosphate [cytosol] + ADP [cytosol]
   Genes: sma1379 or smb21037 or smc04037 or smc02025 or smc01525 or smb20476 or smc00786 or smb20108 or sma0302 or sma1438 or sma0108 or smc02423 or smc04288 or sma1371 or sma1647 or sma2081 or smb21644 or sma2075 or smb21196 or sma1646 or sma2079 or smb20479 or sma0110 or smc01529 or sma1370 or smc02830 or smb21198

7. NAD(P) transhydrogenase (rxn10125_c0), EC 1.6.1.1
   2 H [extracellular] + NADP [cytosol] + NADH [cytosol] ⇌ 2 H [cytosol] + NAD [cytosol] + NADPH [cytosol]
   Genes: (smc03938 and (smc03950 or smc03939)) or smc00300

8. L-methionine R-oxide transport via ABC system (rxn05614_c0)
   ATP [cytosol] + H2O [cytosol] + L methionine R oxide [extracellular] → H [cytosol] + Phosphate [cytosol] + L methionine R oxide [cytosol] + ADP [cytosol]
   Genes: smc03157 and smc03158 and smc03159

9. choline transport via proton symport (rxn09692_c0)
   H [extracellular] + Choline [extracellular] ⇌ H [cytosol] + Choline [cytosol]
   Genes: smb20333

10. methanesulfonate transport via ABC system (rxn05621_c0)
   ATP [cytosol] + H2O [cytosol] + methanesulfonate [extracellular] → H [cytosol] + Phosphate [cytosol] + ADP [cytosol] + methanesulfonate [cytosol]
   Genes: smb20569 and smb20570 and smb20571

11. Orthophosphate-ABC transport (rxn05145_c0), EC 3.6.3.27, 3.A.1.7.-, 7.3.2.1
   ATP [cytosol] + H2O [cytosol] + Phosphate [extracellular] ⇌ H [cytosol] + 2 Phosphate [cytosol] + ADP [cytosol]
   Genes: smc02142 and (smc02144 or smc02145) and smc02143 and smc02146

12. cytochrome oxidase bd (menaquinol-8: 2 protons) (rxn10806_c0)
   2 H [cytosol] + 0.5 O2 [cytosol] + Menaquinol 8 [cytosol] → 2 H [extracellular] + H2O [cytosol] + Menaquinone 8 [cytosol]
   Genes: smb22024 or smb21487 or smb21489 or smb21488 or smc00188 or smc02463 or smc00187

13. Nitrate reductase (Menaquinol-8) (rxn10121_c0)
   2 H [cytosol] + Nitrate [cytosol] + Menaquinol 8 [cytosol] ⇌ Nitrite [cytosol] + 2 H [extracellular] + H2O [cytosol] + Menaquinone 8 [cytosol]
   Genes: sma1236 or smb20984 or smb20986

14. nitrite transport in via proton symport (rxn05625_c0)
   Nitrite [extracellular] + H [extracellular] ⇌ Nitrite [cytosol] + H [cytosol]
   Genes: smb20436

15. Gly-Try ABC transporters (rxn12851_c0), EC 3.A.1.5.-
   ATP [cytosol] + H2O [cytosol] + Gly-Tyr [extracellular] → Phosphate [cytosol] + ADP [cytosol] + Gly-Tyr [cytosol]
   Genes: sma1379 or smb21037 or smc04037 or smc02025 or smc01525 or smb20476 or smc00786 or smb20108 or sma0302 or sma1438 or sma0108 or smc02423 or smc04288 or sma1371 or sma1647 or sma2081 or smb21644 or sma2075 or smb21196 or sma1646 or sma2079 or smb20479 or sma0110 or smc01529 or sma1370 or smc02830 or smb21198

16. Sulfate-ABC transport (rxn05153_c0), EC 3.6.3.25
   ATP [cytosol] + Sulfate [extracellular] + H2O [cytosol] → H [cytosol] + Sulfate [cytosol] + Phosphate [cytosol] + ADP [cytosol]
   Genes: smb21132 and (smb21130 or sma2067) and (sma2069 or smb21133) and smb21131

17. sulfate transport in via proton symport (rxn05651_c0), EC 2.A.53.-.-
   H [extracellular] + Sulfate [extracellular] ⇌ H [cytosol] + Sulfate [cytosol]
   Genes: smc00476 or smb20070

18. NADH dehydrogenase (ubiquinone-8 & 3.5 protons) (rxn10122_c0), EC 1.6.5.3
   4.5 H [cytosol] + Ubiquinone 8 [cytosol] + NADH [cytosol] ⇌ 3.5 H [extracellular] + Ubiquinol 8 [cytosol] + NAD [cytosol]
   Genes: (smc01924 or sma1544) and (smc01925 or sma1538 or sma1541) and (smc01923 or sma1545) and (sma1535 or smc01927) and (smc01917 or sma1526 or smc01919) and (sma1516 or smc01921) and (smc01913 or sma1532) and (smc01922 or sma1519) and (sma1536 or smc01926) and (sma1525 or smc01918) and (smc01920 or sma1523) and (smc01914 or sma1531) and (sma1533 or smc01912) and (smc01915 or sma1529)

19. fumarate_transport_inout_via_proton_symport_(2 H) (rxn05561_c0), EC 2.A.56.-.-
   2 H [extracellular] + Fumarate [extracellular] ⇌ 2 H [cytosol] + Fumarate [cytosol]
   Genes: smb20611

20. Spermidine-ABC transport (rxn05175_c0), EC 3.6.3.31
   ATP [cytosol] + H2O [cytosol] + Spermidine [extracellular] → H [cytosol] + Phosphate [cytosol] + Spermidine [cytosol] + ADP [cytosol]
   Genes: (smc00771 or smc04393) and (smb20380 or sma0953 or sma0391 or sma0526 or smc01631 or smb20363 or smb20281 or smc01653 or sma1754) and (smb20382 or smc00772) and (smb21275 or smc01634 or smc01655 or sma1751 or smb20282) and (smc01633 or sma0952 or sma1753 or smb20283 or smc01654 or smb21274) and (smc01652 or sma1755 or smc01632 or smb21273 or smb20284) and (smc00773 or smb20381)

21. sulfoacetate transport via ABC system (rxn05656_c0)
   ATP [cytosol] + Sulfoacetate [extracellular] + H2O [cytosol] → H [cytosol] + Sulfoacetate [cytosol] + Phosphate [cytosol] + ADP [cytosol]
   Genes: smb20569 and smb20570 and smb20571

22. EX_pro_L_e (rxn10945_c0)
   L Proline [extracellular] ⇌ L Proline [cytosol]
   Genes: sma1328

23. L-proline transport in via proton symport (rxn05638_c0)
   H [extracellular] + L Proline [extracellular] ⇌ H [cytosol] + L Proline [cytosol]
   Genes: sma1328

24. sn-Glycerol ABC transport (rxn05158_c0), EC 3.6.3.20, 7.6.2.j
   ATP [cytosol] + Glycerol 3 phosphate [extracellular] + H2O [cytosol] → H [cytosol] + Glycerol 3 phosphate [cytosol] + Phosphate [cytosol] + ADP [cytosol]
   Genes: smc02516 or smb20418 or smc02517 or smb20417 or smc02514 or smb20416 or smb20419 or smc02518 or smc02519

25. L-Histidine-ABC transport (rxn05164_c0), EC 3.6.3.21
   ATP [cytosol] + H2O [cytosol] + L Histidine [extracellular] → H [cytosol] + Phosphate [cytosol] + L Histidine [cytosol] + ADP [cytosol]
   Genes: sma0492 or smc02258 or (smc00672 and smc00671 and smc00670)

26. potassium transport in via proton symport (periplasm) (rxn08769_c0), EC 2.A.37.-.-
   H [extracellular] + K [extracellular] ⇌ H [cytosol] + K [cytosol]
   Genes: (smc00937 and sma1691 and smc01046) or smc00873 or sma1798

27. ZN2t4 (rxn05315_c0)
   H [extracellular] + K [extracellular] + Zn2 [cytosol] ⇌ H [cytosol] + K [cytosol] + Zn2 [extracellular]
   Genes: smc04167

28. Potassium uptake (rxn05206_c0), EC 1.A.1.-.-
   K [extracellular] ⇌ K [cytosol]
   Genes: smb21251 or sma1582 or smc04176 or sma0630 or sma0937 or smc00028

29. cadminum transport out via antiport (rxn05517_c0)
   H [extracellular] + Cd2 [cytosol] + K [extracellular] ⇌ H [cytosol] + Cd2 [extracellular] + K [cytosol]
   Genes: smc04167

30. Zinc-ABC transport (rxn05150_c0), EC 3.A.1.15.-, 7.2.2.s
   ATP [cytosol] + H2O [cytosol] + Zn2 [extracellular] → H [cytosol] + Phosphate [cytosol] + ADP [cytosol] + Zn2 [cytosol]
   Genes: smc04244 and smc04245 and smc04243

31. Dipeptide transport via ABC system (cgly) (rxn05539_c0), EC 3.6.3.23, 3.A.1.5.-
   ATP [cytosol] + H2O [cytosol] + Cys Gly [extracellular] → H [cytosol] + Phosphate [cytosol] + ADP [cytosol] + Cys Gly [cytosol]
   Genes: sma1379 or smb21037 or smc04037 or smc02025 or smc01525 or smb20476 or smc00786 or smb20108 or sma0302 or sma1438 or sma0108 or smc02423 or smc04288 or sma1371 or sma1647 or sma2081 or smb21644 or sma2075 or smb21196 or sma1646 or sma2079 or smb20479 or sma0110 or smc01529 or sma1370 or smc02830 or smb21198

32. Dipeptide transport via ABC system (ala-glu) (rxn05541_c0), EC 3.A.1.5.-
   ATP [cytosol] + H2O [cytosol] + ala-L-glu-L [extracellular] → H [cytosol] + Phosphate [cytosol] + ADP [cytosol] + ala-L-glu-L [cytosol]
   Genes: sma1379 or smb21037 or smc04037 or smc02025 or smc01525 or smb20476 or smc00786 or smb20108 or sma0302 or sma1438 or sma0108 or smc02423 or smc04288 or sma1371 or sma1647 or sma2081 or smb21644 or sma2075 or smb21196 or sma1646 or sma2079 or smb20479 or sma0110 or smc01529 or sma1370 or smc02830 or smb21198

33. L-Methionine ABC transport (rxn05219_c0), EC 3.6.3.22
   L Methionine [extracellular] + ATP [cytosol] + H2O [cytosol] → H [cytosol] + L Methionine [cytosol] + Phosphate [cytosol] + ADP [cytosol]
   Genes: smc03157 and smc03158 and smc03159

34. L-methionine transport via diffusion (extracellular to periplasm) (rxn08920)
   L Methionine [extracellular] ⇌ L Methionine [cytosol]

35. Xanthine ion-coupled transport (rxn05202_c0), EC 2.A.40.-.-
   H [extracellular] + XAN [extracellular] ⇌ H [cytosol] + XAN [cytosol]
   Genes: smc02512 or smb20289 or smc02513

36. Dipeptide transport via ABC system (gly-asp) (rxn05537_c0), EC 3.6.3.23
   gly-asp-L [extracellular] + ATP [cytosol] + H2O [cytosol] → H [cytosol] + gly-asp-L [cytosol] + Phosphate [cytosol] + ADP [cytosol]
   Genes: sma1379 or smb21037 or smc04037 or smc02025 or smc01525 or smb20476 or smc00786 or smb20108 or sma0302 or sma1438 or sma0108 or smc02423 or smc04288 or sma1371 or sma1647 or sma2081 or smb21644 or sma2075 or smb21196 or sma1646 or sma2079 or smb20479 or sma0110 or smc01529 or sma1370 or smc02830 or smb21198

37. hexanesulfonate transport via ABC system (rxn05585_c0)
   ATP [cytosol] + H2O [cytosol] + hexanesulfonate [extracellular] → H [cytosol] + Phosphate [cytosol] + hexanesulfonate [cytosol] + ADP [cytosol]
   Genes: smb20569 and smb20570 and smb20571

38. cytochrome oxidase bo3 (ubiquinol-8: 2.5 protons) (rxn10113_c0)
   2.5 H [cytosol] + Ubiquinol 8 [cytosol] + 0.5 O2 [cytosol] → 2.5 H [extracellular] + H2O [cytosol] + Ubiquinone 8 [cytosol]
   Genes: smb21488 or smb22024 or unknown genes and smc00187 and smc00188 and unknown gene) or smb21487 or unknown genes and smc02463) or smb21489

39. cytochrome-c oxidase (H+/e- = 2) (rxn10043_c0), EC 1.9.3.1
   6 H [cytosol] + 2 Cytochrome c2 [cytosol] + 0.5 O2 [cytosol] ⇌ 4 H [extracellular] + H2O [cytosol] + 2 Cytochrome c3 [cytosol]
   Genes: (smb21370 or smc00013) and smc03941 and (smc00010 or smb21370) and (smc00009 or smb20174 or smb21368)

40. Thiosulfate-ABC transport (rxn05176_c0), EC 3.6.3.25, 7.3.2.d
   ATP [cytosol] + H2O [cytosol] + H2S2O3 [extracellular] → H [cytosol] + Phosphate [cytosol] + H2S2O3 [cytosol] + ADP [cytosol]
   Genes: sma2069 or smb21133 or smb21130 or sma2067

41. Dipeptide transport via ABC system (ala-his) (rxn05543_c0), EC 3.6.3.23, 3.A.1.5.-
   ATP [cytosol] + H2O [cytosol] + Ala-His [extracellular] → H [cytosol] + Phosphate [cytosol] + Ala-His [cytosol] + ADP [cytosol]
   Genes: sma1379 or smb21037 or smc04037 or smc02025 or smc01525 or smb20476 or smc00786 or smb20108 or sma0302 or sma1438 or sma0108 or smc02423 or smc04288 or sma1371 or sma1647 or sma2081 or smb21644 or sma2075 or smb21196 or sma1646 or sma2079 or smb20479 or sma0110 or smc01529 or sma1370 or smc02830 or smb21198

42. Gly-Leu ABC transporters (rxn12849_c0), EC 3.A.1.5.-
   ATP [cytosol] + Gly-Leu [extracellular] + H2O [cytosol] → Gly-Leu [cytosol] + Phosphate [cytosol] + ADP [cytosol]
   Genes: sma1379 or smb21037 or smc04037 or smc02025 or smc01525 or smb20476 or smc00786 or smb20108 or sma0302 or sma1438 or sma0108 or smc02423 or smc04288 or sma1371 or sma1647 or sma2081 or smb21644 or sma2075 or smb21196 or sma1646 or sma2079 or smb20479 or sma0110 or smc01529 or sma1370 or smc02830 or smb21198

43. L-Aspartate-ABC transport (rxn05152_c0), EC 3.6.3.21
   ATP [cytosol] + L Aspartate [extracellular] + H2O [cytosol] → H [cytosol] + L Aspartate [cytosol] + Phosphate [cytosol] + ADP [cytosol]
   Genes: smc02121 and smc02119 and smc02118 and smc02120 Closed in the default model.

44. L-aspartate_transport_inout_via_proton_symport_(2 H) (rxnBLGFcpd00041_c0)
   2 H [extracellular] + L Aspartate [extracellular] ⇌ 2 H [cytosol] + L Aspartate [cytosol]
   Genes: smb20611

45. Dipeptide transport via ABC system (ala-asp) (rxn05533_c0), EC 3.6.3.23, 3.A.1.5.-
   ATP [cytosol] + H2O [cytosol] + ala-L-asp-L [extracellular] → H [cytosol] + Phosphate [cytosol] + ADP [cytosol] + ala-L-asp-L [cytosol]
   Genes: sma1379 or smb21037 or smc04037 or smc02025 or smc01525 or smb20476 or smc00786 or smb20108 or sma0302 or sma1438 or sma0108 or smc02423 or smc04288 or sma1371 or sma1647 or sma2081 or smb21644 or sma2075 or smb21196 or sma1646 or sma2079 or smb20479 or sma0110 or smc01529 or sma1370 or smc02830 or smb21198

46. Glucose dehydrogenase (ubiquinone-8 as acceptor) (rxn10116_c0)
   D Glucose [extracellular] + H2O [extracellular] + Ubiquinone 8 [cytosol] → H [extracellular] + Ubiquinol 8 [cytosol] + GLCN [extracellular]
   Genes: smc00110

47. maltohexaose transport via ABC system (rxn10174_c0)
   ATP [cytosol] + H2O [cytosol] + Maltohexaose [extracellular] → H [cytosol] + Phosphate [cytosol] + Maltohexaose [cytosol] + ADP [cytosol]
   Genes: smb21216 or smb20661 or smb20156 or smb20328 or smb21152 or smc01980 or smb21106 or smb21460 or smb21103 or smb21461 or smb21595 or smb20325 or smb21104 or smb21459 or smb20326 or smb20659 or sma0711 or smc01979 or smb21105 or smb21458 or smb20327 or smb20658

48. L-Proline-ABC transport (rxn05165_c0), EC 3.6.3.22
   ATP [cytosol] + H2O [cytosol] + L Proline [extracellular] → H [cytosol] + Phosphate [cytosol] + L Proline [cytosol] + ADP [cytosol]
   Genes: smc04439 or sma1466 or smb21146 or sma1729 or smc04311 or smb21572 or smb20410

49. PIt6 (rxn05312_c0), EC 2.A.20.-.-
   H [cytosol] + Phosphate [cytosol] → H [extracellular] + Phosphate [extracellular]
   Genes: smc00827 or smc02861

50. Taurine-ABC transport (rxn05172_c0), EC 3.6.3.36, 3.A.1.17.-
   Taurine [extracellular] + ATP [cytosol] + H2O [cytosol] → H [cytosol] + Taurine [cytosol] + Phosphate [cytosol] + ADP [cytosol]
   Genes: smb21527 or smb21528 or smb20182 or smb21526 or (smb20569 and smb20570 and smb20571)

51. Dipeptide transport via ABC system (ala-gln) (rxn05540_c0), EC 3.6.3.23, 3.A.1.5.-
   ATP [cytosol] + H2O [cytosol] + Ala-Gln [extracellular] → H [cytosol] + Phosphate [cytosol] + ADP [cytosol] + Ala-Gln [cytosol]
   Genes: sma1379 or smb21037 or smc04037 or smc02025 or smc01525 or smb20476 or smc00786 or smb20108 or sma0302 or sma1438 or sma0108 or smc02423 or smc04288 or sma1371 or sma1647 or sma2081 or smb21644 or sma2075 or smb21196 or sma1646 or sma2079 or smb20479 or sma0110 or smc01529 or sma1370 or smc02830 or smb21198

52. L-Isoleucine-ABC transport (rxn05179_c0), EC 3.6.3.22
   ATP [cytosol] + H2O [cytosol] + L Isoleucine [extracellular] → H [cytosol] + Phosphate [cytosol] + ADP [cytosol] + L Isoleucine [cytosol]
   Genes: smc00078 or smb20786 or smc01950 or smc03117 or smc02358 or smb20784 or smc01948 or smc03119 or smc01949 or smc03120 or smc02357 or smb20787 or smc02359 or smc00598 or smc01951

53. PIt8 (rxn05313_c0), EC 2.A.58.-.-
   3 Na [extracellular] + Phosphate [extracellular] ⇌ 3 Na [cytosol] + Phosphate [cytosol]
   Genes: smb20153 or smc00233 or smb21536

54. Proton sodium antiport (rxn05209_c0)
   H [cytosol] + Na [extracellular] ⇌ H [extracellular] + Na [cytosol]
   Genes: sma1913

55. glycine reversible transport via sodium symport (rxn10537_c0)
   Na [extracellular] + Glycine [extracellular] ⇌ Na [cytosol] + Glycine [cytosol]
   Genes: smc04263

56. proline betaine transport with Na+ symport (rxnGFTP10)
   Stachydrine [extracellular] + 2 Na [extracellular] ⇌ Stachydrine [cytosol] + 2 Na [cytosol]
   Genes: smb20333

57. D-Glucose-ABC transport (rxn05147_c0), EC 7.5.2.-
   D Glucose [extracellular] + ATP [cytosol] + H2O [cytosol] → D Glucose [cytosol] + H [cytosol] + Phosphate [cytosol] + ADP [cytosol]
   Genes: (smb20155 and smb20156 and smb20157 and smb20158) or (smc02471 and smc02472 and smc02473 and smc02474) or (smb20231 and smb20232 and smb20233 and smb20235)

58. Ammonia transport via diffusion (rxn05466_c0)
   NH3 [extracellular] ⇌ NH3 [cytosol]
   Genes: smc03807

59. Betaine-ABC transport (rxn05181_c0), EC 3.A.1.12.-
   ATP [cytosol] + BET [extracellular] + H2O [cytosol] → H [cytosol] + BET [cytosol] + Phosphate [cytosol] + ADP [cytosol]
   Genes: smc04439 or sma1466 or smb21146 or sma1729 or smc04311 or smb21572 or smb20410

60. L-Leucine-ABC transport (rxn05161_c0), EC 3.6.3.22
   ATP [cytosol] + H2O [cytosol] + L Leucine [extracellular] → H [cytosol] + Phosphate [cytosol] + ADP [cytosol] + L Leucine [cytosol]
   Genes: smc00078 or smc01946 or smb20786 or smc01950 or smc03117 or smc02358 or smb20784 or smc01948 or smc03119 or smc01949 or smc03120 or smc02357 or smb20787 or smc02359 or smc00598 or smc01951

61. Hypoxanthine ion-coupled transport (rxn05201_c0)
   HYXN [extracellular] + H [extracellular] ⇌ HYXN [cytosol] + H [cytosol]
   Genes: smb21281 or sma1717

62. succinate transport via proton symport (2 H) (periplasm) (rxn09269_c0)
   2 H [extracellular] + Succinate [extracellular] ⇌ 2 H [cytosol] + Succinate [cytosol]
   Genes: smb20611

63. Potassium ABC transporter (rxn10168_c0), EC 3.6.3.10, 3.6.3.12, 7.2.2.d
   ATP [cytosol] + H2O [cytosol] + K [extracellular] → H [cytosol] + Phosphate [cytosol] + ADP [cytosol] + K [cytosol]
   Genes: sma2333 and sma2329 and sma2331

64. Fe(III)dicitrate-ABC transport (rxn05189_c0), EC 3.6.3.34, 7.2.2.r
   FeIIIdicitrate [extracellular] + ATP [cytosol] + H2O [cytosol] → FeIIIdicitrate [cytosol] + H [cytosol] + Phosphate [cytosol] + ADP [cytosol]
   Genes: smb21429 and smb21430 and smb21432

65. iron (II) transport via ABC system (rxn05555_c0)
   ATP [cytosol] + H2O [cytosol] + Fe2 [extracellular] → H [cytosol] + Phosphate [cytosol] + Fe2 [cytosol] + ADP [cytosol]
   Genes: unknown gene

66. 3-phenylpropionate transport via proton symport, reversible (rxn10133_c0)
   H [extracellular] + Phenylpropanoate [extracellular] ⇌ H [cytosol] + Phenylpropanoate [cytosol]
   Genes: smc00172

67. Isethionate transport via ABC system (rxn05594_c0)
   ATP [cytosol] + Isethionate [extracellular] + H2O [cytosol] → H [cytosol] + Isethionate [cytosol] + Phosphate [cytosol] + ADP [cytosol]
   Genes: smb20569 and smb20570 and smb20571

68. chlorideion transport out via diffusion (rxn10473_c0)
   Cl [extracellular] ⇌ Cl [cytosol]

69. Biotin ABC transporter (rxn05223_c0)
   ATP [cytosol] + H2O [cytosol] + BIOT [extracellular] → H [cytosol] + Phosphate [cytosol] + BIOT [cytosol] + ADP [cytosol]
   Genes: smc00964

70. Dipeptide transport via ABC system (gly-glu) (rxn05534_c0)
   ATP [cytosol] + H2O [cytosol] + gly-glu-L [extracellular] → H [cytosol] + Phosphate [cytosol] + gly-glu-L [cytosol] + ADP [cytosol]
   Genes: sma1379 or smb21037 or smc04037 or smc02025 or smc01525 or smb20476 or smc00786 or smb20108 or sma0302 or sma1438 or sma0108 or smc02423 or smc04288 or sma1371 or sma1647 or sma2081 or smb21644 or sma2075 or smb21196 or sma1646 or sma2079 or smb20479 or sma0110 or smc01529 or sma1370 or smc02830 or smb21198

71. phosphate ABC transporter permease protein (rxn11268_c0)
   H [cytosol] + PPi [cytosol] → H [extracellular] + PPi [extracellular]
   Genes: smc00827 or smc02861

72. ethanesulfonate transport via ABC system (rxn05552_c0)
   ATP [cytosol] + H2O [cytosol] + ethanesulfonate [extracellular] → H [cytosol] + Phosphate [cytosol] + ADP [cytosol] + ethanesulfonate [cytosol]
   Genes: smb20569 and smb20570 and smb20571

73. Dipeptide transport via ABC system (gly-gln) (rxn05547_c0), EC 3.6.3.23, 3.A.1.5.-
   ATP [cytosol] + H2O [cytosol] + Gly-Gln [extracellular] → H [cytosol] + Phosphate [cytosol] + ADP [cytosol] + Gly-Gln [cytosol]
   Genes: sma1379 or smb21037 or smc04037 or smc02025 or smc01525 or smb20476 or smc00786 or smb20108 or sma0302 or sma1438 or sma0108 or smc02423 or smc04288 or sma1371 or sma1647 or sma2081 or smb21644 or sma2075 or smb21196 or sma1646 or sma2079 or smb20479 or sma0110 or smc01529 or sma1370 or smc02830 or smb21198

74. Dipeptide transport via ABC system (gly-asn) (rxn05546_c0), EC 3.A.1.5.-
   gly-asn-L [extracellular] + ATP [cytosol] + H2O [cytosol] → H [cytosol] + gly-asn-L [cytosol] + Phosphate [cytosol] + ADP [cytosol]
   Genes: sma1379 or smb21037 or smc04037 or smc02025 or smc01525 or smb20476 or smc00786 or smb20108 or sma0302 or sma1438 or sma0108 or smc02423 or smc04288 or sma1371 or sma1647 or sma2081 or smb21644 or sma2075 or smb21196 or sma1646 or sma2079 or smb20479 or sma0110 or smc01529 or sma1370 or smc02830 or smb21198

75. cadmium transport out via ABC system (rxn05516_c0), EC 3.6.3.3, 3.6.3.46, 3.A.3.-.-
   ATP [cytosol] + H2O [cytosol] + Cd2 [cytosol] → H [cytosol] + Phosphate [cytosol] + Cd2 [extracellular] + ADP [cytosol]
   Genes: sma1163

76. Maltotriose transport via ABC system (rxn05608_c0), EC 3.6.3.18
   ATP [cytosol] + H2O [cytosol] + Amylotriose [extracellular] → H [cytosol] + Phosphate [cytosol] + ADP [cytosol] + Amylotriose [cytosol]
   Genes: (smb21104 or smb21459 or smb20326 or smb20659) and (smb21103 or smb21461 or smb21595 or smb20325) and (smb21216 or smb20661 or smb20156 or smb20328 or smb21152 or smc01980 or smb21106 or smb21460) and (sma0711 or smc01979 or smb21105 or smb21458 or smb20327 or smb20658)

77. calcium transport in/out via proton antiporter (rxn05514_c0), EC 2.A.19.-.-
   H [extracellular] + Ca2 [cytosol] ⇌ H [cytosol] + Ca2 [extracellular]
   Genes: smc02224

78. cytosine transport in via proton symport (rxn05527_c0)
   Cytosine [extracellular] + H [extracellular] ⇌ Cytosine [cytosol] + H [cytosol]
   Genes: smc00922

79. L-methionine S-oxide transport via ABC system (rxn05613_c0)
   ATP [cytosol] + H2O [cytosol] + L Methionine S oxide [extracellular] → H [cytosol] + Phosphate [cytosol] + L Methionine S oxide [cytosol] + ADP [cytosol]
   Genes: smc03157 and smc03158 and smc03159

80. cysteate transport via ABC system (rxn05599_c0)
   ATP [cytosol] + H2O [cytosol] + L Cysteate [extracellular] → H [cytosol] + Phosphate [cytosol] + ADP [cytosol] + L Cysteate [cytosol]
   Genes: smb20569 and smb20570 and smb20571

81. Mercury (Hg+2) ABC transporter (rxn10343_c0)
   ATP [cytosol] + H2O [cytosol] + Hg2 [cytosol] → H [cytosol] + Phosphate [cytosol] + ADP [cytosol] + Hg2 [extracellular]
   Genes: sma1163

82. Ferrichrome ABC transport (rxn05188_c0)
   ATP [cytosol] + H2O [cytosol] + Ferrichrome [extracellular] → H [cytosol] + Phosphate [cytosol] + ADP [cytosol] + Ferrichrome [cytosol]
   Genes: smc03813 and smc03814 and smc03815

83. butanesulfonate transport via ABC system (rxn05512_c0)
   ATP [cytosol] + H2O [cytosol] + butanesulfonate [extracellular] → H [cytosol] + Phosphate [cytosol] + ADP [cytosol] + butanesulfonate [cytosol]
   Genes: smb20569 and smb20570 and smb20571

84. Dipeptide transport via ABC system (ala-gly) (rxn05542_c0), EC 3.6.3.23, 3.A.1.5.-
   ATP [cytosol] + H2O [cytosol] + L alanylglycine [extracellular] → H [cytosol] + Phosphate [cytosol] + L alanylglycine [cytosol] + ADP [cytosol]
   Genes: sma1379 or smb21037 or smc04037 or smc02025 or smc01525 or smb20476 or smc00786 or smb20108 or sma0302 or sma1438 or sma0108 or smc02423 or smc04288 or sma1371 or sma1647 or sma2081 or smb21644 or sma2075 or smb21196 or sma1646 or sma2079 or smb20479 or sma0110 or smc01529 or sma1370 or smc02830 or smb21198

85. MOPS transport via ABC system (rxn05620_c0)
   ATP [cytosol] + H2O [cytosol] + MOPS [extracellular] → H [cytosol] + Phosphate [cytosol] + ADP [cytosol] + MOPS [cytosol]
   Genes: smb20569 and smb20570 and smb20571

86. Thiamine transport in via proton symport (rxn09657_c0)
   H [extracellular] + Thiamin [extracellular] ⇌ H [cytosol] + Thiamin [cytosol]
   Genes: smc00922

87. nitrate transport in via proton symport (rxn05627_c0)
   H [extracellular] + Nitrate [extracellular] ⇌ H [cytosol] + Nitrate [cytosol]
   Genes: smb20436

88. Nitrate reductase (Ubiquinol-8) (rxn10120_c0), EC 1.7.99.4
   2 H [cytosol] + Ubiquinol 8 [cytosol] + Nitrate [cytosol] → Nitrite [cytosol] + 2 H [extracellular] + H2O [cytosol] + Ubiquinone 8 [cytosol]
   Genes: sma1236 or unknown genes and (sma1232 or sma0657) and sma1233) or smb20986

89. Dipeptide transport via ABC system (gly-met) (rxn05535_c0), EC 3.6.3.23, 3.A.1.5.-
   ATP [cytosol] + Gly-Met [extracellular] + H2O [cytosol] → H [cytosol] + Gly-Met [cytosol] + Phosphate [cytosol] + ADP [cytosol]
   Genes: sma1379 or smb21037 or smc04037 or smc02025 or smc01525 or smb20476 or smc00786 or smb20108 or sma0302 or sma1438 or sma0108 or smc02423 or smc04288 or sma1371 or sma1647 or sma2081 or smb21644 or sma2075 or smb21196 or sma1646 or sma2079 or smb20479 or sma0110 or smc01529 or sma1370 or smc02830 or smb21198

90. Uracil ion-coupled transport (rxn05197_c0), EC 2.A.40.-.-
   Uracil [extracellular] + H [extracellular] ⇌ Uracil [cytosol] + H [cytosol]
   Genes: smc00922

91. D-Xylose-ABC transport (rxn05167_c0)
   Xylose [extracellular] + ATP [cytosol] + H2O [cytosol] → Xylose [cytosol] + H [cytosol] + Phosphate [cytosol] + ADP [cytosol]
   Genes: (smb20902 and smb20903 and smb20904) or unknown gene

92. Lead (Pb+2) ABC transporter (rxn10344_c0)
   ATP [cytosol] + H2O [cytosol] + Pb [cytosol] → H [cytosol] + Phosphate [cytosol] + ADP [cytosol] + Pb [extracellular]
   Genes: sma1163

93. cobalt transport in/out via permease (no H+) (rxn10474_c0)
   Co2 [cytosol] ⇌ Co2 [extracellular]
   Genes: smc00874 or smc00399

94. Maltose-ABC transport (rxn05170_c0), EC 3.6.3.18, 3.6.3.19, 3.A.1.1.-
   ATP [cytosol] + Maltose [extracellular] + H2O [cytosol] → H [cytosol] + Maltose [cytosol] + Phosphate [cytosol] + ADP [cytosol]
   Genes: smc03061 and smc03062 and smc03063

95. Gly-Phe ABC transporters (rxn12850_c0), EC 3.A.1.5.-
   Gly-Phe [extracellular] + ATP [cytosol] + H2O [cytosol] → Gly-Phe [cytosol] + Phosphate [cytosol] + ADP [cytosol]
   Genes: sma1379 or smb21037 or smc04037 or smc02025 or smc01525 or smb20476 or smc00786 or smb20108 or sma0302 or sma1438 or sma0108 or smc02423 or smc04288 or sma1371 or sma1647 or sma2081 or smb21644 or sma2075 or smb21196 or sma1646 or sma2079 or smb20479 or sma0110 or smc01529 or sma1370 or smc02830 or smb21198